KBase model GCF_001547975.1: Streptomycin biosynthesis
Organism: Mycoplasmopsis arginini
4 reactions.
The model file names no subsystems; reactions are grouped by the subsystem or pathway that their identifiers have in BiGG, VMH, KEGG or MetaCyc, so a group may be only a fragment of its pathway.

1. dTTP:alpha-D-glucose-1-phosphate thymidylyltransferase (rxn01675_c0), EC 2.7.7.24
   Glucose-1-phosphate + TTP → PPi + dTDPglucose  (cytosol)

2. dTDPglucose 4,6-hydro-lyase (rxn01997_c0), EC 4.2.1.46
   dTDPglucose → H2O + dTDP-4-oxo-6-deoxy-D-glucose  (cytosol)

3. dTDP-4-dehydro-6-deoxy-D-glucose 3,5-epimerase (rxn02000_c0), EC 5.1.3.13
   dTDP-4-oxo-6-deoxy-D-glucose → dTDP-4-oxo-L-rhamnose  (cytosol)

4. dTDP-6-deoxy-L-mannose:NADP+ 4-oxidoreductase (rxn02003_c0), EC 1.1.1.133
   NADPH + H+ + dTDP-4-oxo-L-rhamnose → NADP + dTDP-rhamnose  (cytosol)